One subsystem of KBase model GCF_001028705.1, a genome-scale metabolic model of Croceicoccus naphthovorans: 7 reactions and 9 genes.
The model file names no subsystems; reactions are grouped by the subsystem or pathway that their identifiers have in BiGG, VMH, KEGG or MetaCyc, so a group may be only a fragment of its pathway.

1. dTTP:alpha-D-glucose-1-phosphate thymidylyltransferase, EC 2.7.7.24
   Glucose-1-phosphate + TTP <-> PPi + dTDPglucose  (cytosol)
   Genes: AB433_RS09510
   KEGG R02328

2. dTDPglucose 4,6-hydro-lyase, EC 4.2.1.46
   dTDPglucose -> H2O + dTDP-4-oxo-6-deoxy-D-glucose  (cytosol)
   Genes: AB433_RS09495 and AB433_RS16250
   KEGG R06513

3. dTDP-4-dehydro-6-deoxy-D-glucose 3,5-epimerase, EC 5.1.3.13
   dTDP-4-oxo-6-deoxy-D-glucose <-> dTDP-4-oxo-L-rhamnose  (cytosol)
   Genes: AB433_RS09505
   KEGG R06514

4. dTDP-6-deoxy-L-mannose:NADP+ 4-oxidoreductase, EC 1.1.1.133
   NADP + dTDP-rhamnose <-> NADPH + H+ + dTDP-4-oxo-L-rhamnose  (cytosol)
   Genes: AB433_RS09500
   KEGG R02777

5. 1D-myo-Inositol 3-phosphate phosphohydrolase, EC 3.1.3.25
   H2O + Inositol 3-phosphate -> Phosphate + L-Inositol  (cytosol)
   Genes: AB433_RS06655 and AB433_RS06435
   KEGG R01187

6. myo-Inositol:NAD+ 2-oxidoreductase, EC 1.1.1.18
   NAD + L-Inositol <-> NADH + H+ + 2-Inosose  (cytosol)
   Genes: AB433_RS03955
   KEGG R01183

7. ATP:D-glucose 6-phosphotransferase, EC 2.7.1.1, 2.7.1.2
   ATP + D-Glucose <-> ADP + H+ + D-glucose-6-phosphate  (cytosol)
   Genes: AB433_RS05540
   KEGG R00299

Subsystem: Streptomycin biosynthesis